A KEGG organism pathway
Organism: Nocardia yunnanensis (Prokaryotes > Bacteria > Actinomycetota > Nocardia)
The steps and any description are KEGG's general ones. This genome's genes are matched to them by orthology.

[Reaction sequence 1]
1) Acetyl-[acyl-carrier protein] + Malonyl-[acyl-carrier protein] => Acetoacetyl-[acp]. Acetyl-[acyl-carrier protein] + Malonyl-[acyl-carrier protein] <=> Acetoacetyl-[acp] + CO2 + Acyl-carrier protein (R04355, EC 2.3.1.179, 2.3.1.-). Catalysed by 3-oxoacyl-[acyl-carrier-protein] synthase II: D7D52_22345; fatty acid synthase, bacteria type: D7D52_33285.
2) Acetoacetyl-[acp] => (3R)-3-Hydroxybutanoyl-[acyl-carrier protein]. (3R)-3-Hydroxybutanoyl-[acyl-carrier protein] + NADP+ <=> Acetoacetyl-[acp] + NADPH + H+ (R04533, EC 1.1.1.100, 2.3.1.-). Catalysed by 3-oxoacyl-[acyl-carrier protein] reductase: D7D52_18715, D7D52_21235, D7D52_21465, D7D52_30035; fatty acid synthase, bacteria type: D7D52_33285.
3) (3R)-3-Hydroxybutanoyl-[acyl-carrier protein] => But-2-enoyl-[acyl-carrier protein]. (3R)-3-Hydroxybutanoyl-[acyl-carrier protein] <=> But-2-enoyl-[acyl-carrier protein] + H2O (R04428, EC 2.3.1.-). Catalysed by fatty acid synthase, bacteria type: D7D52_33285.
4) But-2-enoyl-[acyl-carrier protein] => Butyryl-[acp]. Butyryl-[acp] + NAD+ <=> But-2-enoyl-[acyl-carrier protein] + NADH + H+ (R04429, EC 2.3.1.-). Catalysed by fatty acid synthase, bacteria type: D7D52_33285.
5) Butyryl-[acp] + Malonyl-[acyl-carrier protein] => 3-Oxohexanoyl-[acp]. Butyryl-[acp] + Malonyl-[acyl-carrier protein] <=> 3-Oxohexanoyl-[acp] + CO2 + Acyl-carrier protein (R04952, EC 2.3.1.179, 2.3.1.-). Catalysed by 3-oxoacyl-[acyl-carrier-protein] synthase II: D7D52_22345; fatty acid synthase, bacteria type: D7D52_33285.
6) 3-Oxohexanoyl-[acp] => (3R)-3-Hydroxyhexanoyl-[acyl-carrier protein]. (3R)-3-Hydroxyhexanoyl-[acyl-carrier protein] + NADP+ <=> 3-Oxohexanoyl-[acp] + NADPH + H+ (R04953, EC 1.1.1.100, 2.3.1.-). Catalysed by 3-oxoacyl-[acyl-carrier protein] reductase: D7D52_18715, D7D52_21235, D7D52_21465, D7D52_30035; fatty acid synthase, bacteria type: D7D52_33285.
7) (3R)-3-Hydroxyhexanoyl-[acyl-carrier protein] => trans-Hex-2-enoyl-[acp]. (3R)-3-Hydroxyhexanoyl-[acyl-carrier protein] <=> trans-Hex-2-enoyl-[acp] + H2O (R04954, EC 2.3.1.-). Catalysed by fatty acid synthase, bacteria type: D7D52_33285.
8) trans-Hex-2-enoyl-[acp] => Hexanoyl-[acp]. Hexanoyl-[acp] + NAD+ <=> trans-Hex-2-enoyl-[acp] + NADH + H+ (R04955, EC 2.3.1.-). Catalysed by fatty acid synthase, bacteria type: D7D52_33285.
9) Hexanoyl-[acp] + Malonyl-[acyl-carrier protein] => 3-Oxooctanoyl-[acp]. Hexanoyl-[acp] + Malonyl-[acyl-carrier protein] <=> 3-Oxooctanoyl-[acp] + CO2 + Acyl-carrier protein (R04957, EC 2.3.1.179, 2.3.1.-). Catalysed by 3-oxoacyl-[acyl-carrier-protein] synthase II: D7D52_22345; fatty acid synthase, bacteria type: D7D52_33285.
10) 3-Oxooctanoyl-[acp] => (3R)-3-Hydroxyoctanoyl-[acyl-carrier protein]. (3R)-3-Hydroxyoctanoyl-[acyl-carrier protein] + NADP+ <=> 3-Oxooctanoyl-[acp] + NADPH + H+ (R04536, EC 1.1.1.100, 2.3.1.-). Catalysed by 3-oxoacyl-[acyl-carrier protein] reductase: D7D52_18715, D7D52_21235, D7D52_21465, D7D52_30035; fatty acid synthase, bacteria type: D7D52_33285.
11) (3R)-3-Hydroxyoctanoyl-[acyl-carrier protein] => trans-Oct-2-enoyl-[acp]. (3R)-3-Hydroxyoctanoyl-[acyl-carrier protein] <=> trans-Oct-2-enoyl-[acp] + H2O (R04537, EC 2.3.1.-). Catalysed by fatty acid synthase, bacteria type: D7D52_33285.
12) trans-Oct-2-enoyl-[acp] => Octanoyl-[acp]. Octanoyl-[acp] + NAD+ <=> trans-Oct-2-enoyl-[acp] + NADH + H+ (R04958, EC 2.3.1.-). Catalysed by fatty acid synthase, bacteria type: D7D52_33285.
13) Octanoyl-[acp] + Malonyl-[acyl-carrier protein] => 3-Oxodecanoyl-[acp]. Octanoyl-[acp] + Malonyl-[acyl-carrier protein] <=> 3-Oxodecanoyl-[acp] + CO2 + Acyl-carrier protein (R04960, EC 2.3.1.179, 2.3.1.-). Catalysed by 3-oxoacyl-[acyl-carrier-protein] synthase II: D7D52_22345; fatty acid synthase, bacteria type: D7D52_33285.
14) 3-Oxodecanoyl-[acp] => (3R)-3-Hydroxydecanoyl-[acyl-carrier protein]. (3R)-3-Hydroxydecanoyl-[acyl-carrier protein] + NADP+ <=> 3-Oxodecanoyl-[acp] + NADPH (R04534, EC 1.1.1.100, 2.3.1.-). Catalysed by 3-oxoacyl-[acyl-carrier protein] reductase: D7D52_18715, D7D52_21235, D7D52_21465, D7D52_30035; fatty acid synthase, bacteria type: D7D52_33285.
15) (3R)-3-Hydroxydecanoyl-[acyl-carrier protein] => trans-Dec-2-enoyl-[acp]. (3R)-3-Hydroxydecanoyl-[acyl-carrier protein] <=> trans-Dec-2-enoyl-[acp] + H2O (R04535, EC 2.3.1.-). Catalysed by fatty acid synthase, bacteria type: D7D52_33285.
16) trans-Dec-2-enoyl-[acp] => Decanoyl-[acp]. Decanoyl-[acp] + NAD+ <=> trans-Dec-2-enoyl-[acp] + NADH + H+ (R04961, EC 2.3.1.-). Catalysed by fatty acid synthase, bacteria type: D7D52_33285.
17) Decanoyl-[acp] + Malonyl-[acyl-carrier protein] => 3-Oxododecanoyl-[acp]. Decanoyl-[acp] + Malonyl-[acyl-carrier protein] <=> 3-Oxododecanoyl-[acp] + CO2 + Acyl-carrier protein (R04963, EC 2.3.1.179, 2.3.1.-). Catalysed by 3-oxoacyl-[acyl-carrier-protein] synthase II: D7D52_22345; fatty acid synthase, bacteria type: D7D52_33285.
18) 3-Oxododecanoyl-[acp] => (3R)-3-Hydroxydodecanoyl-[acyl-carrier protein]. (3R)-3-Hydroxydodecanoyl-[acyl-carrier protein] + NADP+ <=> 3-Oxododecanoyl-[acp] + NADPH + H+ (R04964, EC 1.1.1.100, 2.3.1.-). Catalysed by 3-oxoacyl-[acyl-carrier protein] reductase: D7D52_18715, D7D52_21235, D7D52_21465, D7D52_30035; fatty acid synthase, bacteria type: D7D52_33285.
19) (3R)-3-Hydroxydodecanoyl-[acyl-carrier protein] => trans-Dodec-2-enoyl-[acp]. (3R)-3-Hydroxydodecanoyl-[acyl-carrier protein] <=> trans-Dodec-2-enoyl-[acp] + H2O (R04965, EC 2.3.1.-). Catalysed by fatty acid synthase, bacteria type: D7D52_33285.
20) trans-Dodec-2-enoyl-[acp] => Dodecanoyl-[acyl-carrier protein]. Dodecanoyl-[acyl-carrier protein] + NAD+ <=> trans-Dodec-2-enoyl-[acp] + NADH + H+ (R04724, EC 2.3.1.-). Catalysed by fatty acid synthase, bacteria type: D7D52_33285.
21) Dodecanoyl-[acyl-carrier protein] + Malonyl-[acyl-carrier protein] => 3-Oxotetradecanoyl-[acp]. Dodecanoyl-[acyl-carrier protein] + Malonyl-[acyl-carrier protein] <=> 3-Oxotetradecanoyl-[acp] + CO2 + Acyl-carrier protein (R04726, EC 2.3.1.179, 2.3.1.-). Catalysed by 3-oxoacyl-[acyl-carrier-protein] synthase II: D7D52_22345; fatty acid synthase, bacteria type: D7D52_33285.
22) 3-Oxotetradecanoyl-[acp] => (3R)-3-Hydroxytetradecanoyl-[acyl-carrier protein]. (3R)-3-Hydroxytetradecanoyl-[acyl-carrier protein] + NADP+ <=> 3-Oxotetradecanoyl-[acp] + NADPH + H+ (R04566, EC 1.1.1.100, 2.3.1.-). Catalysed by 3-oxoacyl-[acyl-carrier protein] reductase: D7D52_18715, D7D52_21235, D7D52_21465, D7D52_30035; fatty acid synthase, bacteria type: D7D52_33285.
23) (3R)-3-Hydroxytetradecanoyl-[acyl-carrier protein] => trans-Tetradec-2-enoyl-[acp]. (3R)-3-Hydroxytetradecanoyl-[acyl-carrier protein] <=> trans-Tetradec-2-enoyl-[acp] + H2O (R04568, EC 2.3.1.-). Catalysed by fatty acid synthase, bacteria type: D7D52_33285.
24) trans-Tetradec-2-enoyl-[acp] => Tetradecanoyl-[acp]. Tetradecanoyl-[acp] + NAD+ <=> trans-Tetradec-2-enoyl-[acp] + NADH + H+ (R04966, EC 2.3.1.-). Catalysed by fatty acid synthase, bacteria type: D7D52_33285.
25) Tetradecanoyl-[acp] + Malonyl-[acyl-carrier protein] => 3-Oxohexadecanoyl-[acp]. Tetradecanoyl-[acp] + Malonyl-[acyl-carrier protein] <=> 3-Oxohexadecanoyl-[acp] + CO2 + Acyl-carrier protein (R04968, EC 2.3.1.179, 2.3.1.-). Catalysed by 3-oxoacyl-[acyl-carrier-protein] synthase II: D7D52_22345; fatty acid synthase, bacteria type: D7D52_33285.
26) 3-Oxohexadecanoyl-[acp] => (3R)-3-Hydroxypalmitoyl-[acyl-carrier protein]. (3R)-3-Hydroxypalmitoyl-[acyl-carrier protein] + NADP+ <=> 3-Oxohexadecanoyl-[acp] + NADPH + H+ (R04543, EC 1.1.1.100, 2.3.1.-). Catalysed by 3-oxoacyl-[acyl-carrier protein] reductase: D7D52_18715, D7D52_21235, D7D52_21465, D7D52_30035; fatty acid synthase, bacteria type: D7D52_33285.
27) (3R)-3-Hydroxypalmitoyl-[acyl-carrier protein] => trans-Hexadec-2-enoyl-[acp]. (3R)-3-Hydroxypalmitoyl-[acyl-carrier protein] <=> trans-Hexadec-2-enoyl-[acp] + H2O (R04544, EC 2.3.1.-). Catalysed by fatty acid synthase, bacteria type: D7D52_33285.
28) trans-Hexadec-2-enoyl-[acp] => Hexadecanoyl-[acp]. Hexadecanoyl-[acp] + NAD+ <=> trans-Hexadec-2-enoyl-[acp] + NADH + H+ (R04969, EC 2.3.1.-). Catalysed by fatty acid synthase, bacteria type: D7D52_33285.

[Reaction sequence 2 (genes listed for only part of it)]
1) Palmitoyl-CoA => trans-Hexadec-2-enoyl-CoA. Palmitoyl-CoA + FAD <=> trans-Hexadec-2-enoyl-CoA + FADH2 (R01279, EC 1.3.3.6, 1.3.8.7, 1.3.8.8). Catalysed by acyl-CoA oxidase: D7D52_07775, D7D52_30390; acyl-CoA dehydrogenase: D7D52_04240, D7D52_07925, D7D52_08180, D7D52_14590, D7D52_17580, D7D52_26090, D7D52_29175, D7D52_29305, D7D52_30285, D7D52_31090, D7D52_32180; long-chain-acyl-CoA dehydrogenase: D7D52_14560, D7D52_18720, D7D52_21300.
2) trans-Hexadec-2-enoyl-CoA <=> (S)-3-Hydroxyhexadecanoyl-CoA. (S)-3-Hydroxyhexadecanoyl-CoA <=> trans-Hexadec-2-enoyl-CoA + H2O (R04738, EC 4.2.1.17). Catalysed by enoyl-CoA hydratase: D7D52_07085, D7D52_09075, D7D52_15130, D7D52_22990; 3-hydroxyacyl-CoA dehydrogenase / enoyl-CoA hydratase / 3-hydroxybutyryl-CoA epimerase: D7D52_28980.
3) (S)-3-Hydroxyhexadecanoyl-CoA <=> 3-Oxopalmitoyl-CoA. (S)-3-Hydroxyhexadecanoyl-CoA + NAD+ <=> 3-Oxopalmitoyl-CoA + NADH + H+ (R04737, EC 1.1.1.35). Catalysed by 3-hydroxyacyl-CoA dehydrogenase / enoyl-CoA hydratase / 3-hydroxybutyryl-CoA epimerase: D7D52_28980.
4) 3-Oxopalmitoyl-CoA <=> Tetradecanoyl-CoA + Acetyl-CoA. Tetradecanoyl-CoA + Acetyl-CoA <=> CoA + 3-Oxopalmitoyl-CoA (R03991, EC 2.3.1.16). Catalysed by acetyl-CoA acyltransferase: D7D52_04605, D7D52_04680, D7D52_00605, D7D52_12220, D7D52_15785, D7D52_21845, D7D52_24385.
5) Tetradecanoyl-CoA => trans-Tetradec-2-enoyl-CoA. Tetradecanoyl-CoA + FAD <=> trans-Tetradec-2-enoyl-CoA + FADH2 (R03990, EC 1.3.3.6, 1.3.8.7, 1.3.8.8). Catalysed by acyl-CoA oxidase: D7D52_07775, D7D52_30390; acyl-CoA dehydrogenase: D7D52_04240, D7D52_07925, D7D52_08180, D7D52_14590, D7D52_17580, D7D52_26090, D7D52_29175, D7D52_29305, D7D52_30285, D7D52_31090, D7D52_32180; long-chain-acyl-CoA dehydrogenase: D7D52_14560, D7D52_18720, D7D52_21300.
6) trans-Tetradec-2-enoyl-CoA <=> (S)-3-Hydroxytetradecanoyl-CoA. (S)-3-Hydroxytetradecanoyl-CoA <=> trans-Tetradec-2-enoyl-CoA + H2O (R04740, EC 4.2.1.17). Catalysed by enoyl-CoA hydratase: D7D52_07085, D7D52_09075, D7D52_15130, D7D52_22990; 3-hydroxyacyl-CoA dehydrogenase / enoyl-CoA hydratase / 3-hydroxybutyryl-CoA epimerase: D7D52_28980.
7) (S)-3-Hydroxytetradecanoyl-CoA <=> 3-Oxotetradecanoyl-CoA. (S)-3-Hydroxytetradecanoyl-CoA + NAD+ <=> 3-Oxotetradecanoyl-CoA + NADH (R04739, EC 1.1.1.35). Catalysed by 3-hydroxyacyl-CoA dehydrogenase / enoyl-CoA hydratase / 3-hydroxybutyryl-CoA epimerase: D7D52_28980.
8) 3-Oxotetradecanoyl-CoA <=> Lauroyl-CoA + Acetyl-CoA. Lauroyl-CoA + Acetyl-CoA <=> CoA + 3-Oxotetradecanoyl-CoA (R03858, EC 2.3.1.16). Catalysed by acetyl-CoA acyltransferase: D7D52_04605, D7D52_04680, D7D52_00605, D7D52_12220, D7D52_15785, D7D52_21845, D7D52_24385.
9) Lauroyl-CoA => 2-trans-Dodecenoyl-CoA. Lauroyl-CoA + FAD <=> 2-trans-Dodecenoyl-CoA + FADH2 (R03857, EC 1.3.3.6, 1.3.8.7, 1.3.8.8). Catalysed by acyl-CoA oxidase: D7D52_07775, D7D52_30390; acyl-CoA dehydrogenase: D7D52_04240, D7D52_07925, D7D52_08180, D7D52_14590, D7D52_17580, D7D52_26090, D7D52_29175, D7D52_29305, D7D52_30285, D7D52_31090, D7D52_32180; long-chain-acyl-CoA dehydrogenase: D7D52_14560, D7D52_18720, D7D52_21300.
10) 2-trans-Dodecenoyl-CoA <=> (S)-3-Hydroxydodecanoyl-CoA. (S)-3-Hydroxydodecanoyl-CoA <=> 2-trans-Dodecenoyl-CoA + H2O (R04170, EC 4.2.1.17). Catalysed by enoyl-CoA hydratase: D7D52_07085, D7D52_09075, D7D52_15130, D7D52_22990; 3-hydroxyacyl-CoA dehydrogenase / enoyl-CoA hydratase / 3-hydroxybutyryl-CoA epimerase: D7D52_28980.
11) (S)-3-Hydroxydodecanoyl-CoA <=> 3-Oxododecanoyl-CoA. (S)-3-Hydroxydodecanoyl-CoA + NAD+ <=> 3-Oxododecanoyl-CoA + NADH + H+ (R04741, EC 1.1.1.35). Catalysed by 3-hydroxyacyl-CoA dehydrogenase / enoyl-CoA hydratase / 3-hydroxybutyryl-CoA epimerase: D7D52_28980.
12) 3-Oxododecanoyl-CoA <=> Decanoyl-CoA + Acetyl-CoA. Decanoyl-CoA + Acetyl-CoA <=> CoA + 3-Oxododecanoyl-CoA (R04742, EC 2.3.1.16). Catalysed by acetyl-CoA acyltransferase: D7D52_04605, D7D52_04680, D7D52_00605, D7D52_12220, D7D52_15785, D7D52_21845, D7D52_24385.
13) Decanoyl-CoA => trans-Dec-2-enoyl-CoA. Decanoyl-CoA + FAD <=> trans-Dec-2-enoyl-CoA + FADH2 (R04754, EC 1.3.3.6, 1.3.8.7, 1.3.8.8). Catalysed by acyl-CoA oxidase: D7D52_07775, D7D52_30390; acyl-CoA dehydrogenase: D7D52_04240, D7D52_07925, D7D52_08180, D7D52_14590, D7D52_17580, D7D52_26090, D7D52_29175, D7D52_29305, D7D52_30285, D7D52_31090, D7D52_32180; long-chain-acyl-CoA dehydrogenase: D7D52_14560, D7D52_18720, D7D52_21300.
14) trans-Dec-2-enoyl-CoA <=> (S)-Hydroxydecanoyl-CoA. (S)-Hydroxydecanoyl-CoA <=> trans-Dec-2-enoyl-CoA + H2O (R04744, EC 4.2.1.17). Catalysed by enoyl-CoA hydratase: D7D52_07085, D7D52_09075, D7D52_15130, D7D52_22990; 3-hydroxyacyl-CoA dehydrogenase / enoyl-CoA hydratase / 3-hydroxybutyryl-CoA epimerase: D7D52_28980.
15) (S)-Hydroxydecanoyl-CoA <=> 3-Oxodecanoyl-CoA. Reaction R04743. No gene is listed for this step.
16) 3-Oxodecanoyl-CoA <=> Octanoyl-CoA + Acetyl-CoA. Octanoyl-CoA + Acetyl-CoA <=> CoA + 3-Oxodecanoyl-CoA (R03778, EC 2.3.1.16). Catalysed by acetyl-CoA acyltransferase: D7D52_04605, D7D52_04680, D7D52_00605, D7D52_12220, D7D52_15785, D7D52_21845, D7D52_24385.
17) Octanoyl-CoA => trans-Oct-2-enoyl-CoA. Octanoyl-CoA + FAD <=> trans-Oct-2-enoyl-CoA + FADH2 (R03777, EC 1.3.3.6, 1.3.8.7, 1.3.8.8). Catalysed by acyl-CoA oxidase: D7D52_07775, D7D52_30390; acyl-CoA dehydrogenase: D7D52_04240, D7D52_07925, D7D52_08180, D7D52_14590, D7D52_17580, D7D52_26090, D7D52_29175, D7D52_29305, D7D52_30285, D7D52_31090, D7D52_32180; long-chain-acyl-CoA dehydrogenase: D7D52_14560, D7D52_18720, D7D52_21300.
18) trans-Oct-2-enoyl-CoA <=> (S)-3-Hydroxyoctanoyl-CoA. (S)-3-Hydroxyoctanoyl-CoA <=> trans-Oct-2-enoyl-CoA + H2O (R04746, EC 4.2.1.17). Catalysed by enoyl-CoA hydratase: D7D52_07085, D7D52_09075, D7D52_15130, D7D52_22990; 3-hydroxyacyl-CoA dehydrogenase / enoyl-CoA hydratase / 3-hydroxybutyryl-CoA epimerase: D7D52_28980.
19) (S)-3-Hydroxyoctanoyl-CoA <=> 3-Oxooctanoyl-CoA. (S)-3-Hydroxyoctanoyl-CoA + NAD+ <=> 3-Oxooctanoyl-CoA + NADH + H+ (R04745, EC 1.1.1.35). Catalysed by 3-hydroxyacyl-CoA dehydrogenase / enoyl-CoA hydratase / 3-hydroxybutyryl-CoA epimerase: D7D52_28980.
20) 3-Oxooctanoyl-CoA <=> Hexanoyl-CoA + Acetyl-CoA. Hexanoyl-CoA + Acetyl-CoA <=> CoA + 3-Oxooctanoyl-CoA (R04747, EC 2.3.1.16). Catalysed by acetyl-CoA acyltransferase: D7D52_04605, D7D52_04680, D7D52_00605, D7D52_12220, D7D52_15785, D7D52_21845, D7D52_24385.
21) Hexanoyl-CoA => trans-Hex-2-enoyl-CoA. Hexanoyl-CoA + FAD <=> trans-Hex-2-enoyl-CoA + FADH2 (R04751, EC 1.3.3.6, 1.3.8.7, 1.3.8.8). Catalysed by acyl-CoA oxidase: D7D52_07775, D7D52_30390; acyl-CoA dehydrogenase: D7D52_04240, D7D52_07925, D7D52_08180, D7D52_14590, D7D52_17580, D7D52_26090, D7D52_29175, D7D52_29305, D7D52_30285, D7D52_31090, D7D52_32180; long-chain-acyl-CoA dehydrogenase: D7D52_14560, D7D52_18720, D7D52_21300.
22) trans-Hex-2-enoyl-CoA <=> (S)-Hydroxyhexanoyl-CoA. (S)-Hydroxyhexanoyl-CoA <=> trans-Hex-2-enoyl-CoA + H2O (R04749, EC 4.2.1.17). Catalysed by enoyl-CoA hydratase: D7D52_07085, D7D52_09075, D7D52_15130, D7D52_22990; 3-hydroxyacyl-CoA dehydrogenase / enoyl-CoA hydratase / 3-hydroxybutyryl-CoA epimerase: D7D52_28980.
23) (S)-Hydroxyhexanoyl-CoA <=> 3-Oxohexanoyl-CoA. (S)-Hydroxyhexanoyl-CoA + NAD+ <=> 3-Oxohexanoyl-CoA + NADH + H+ (R04748, EC 1.1.1.35). Catalysed by 3-hydroxyacyl-CoA dehydrogenase / enoyl-CoA hydratase / 3-hydroxybutyryl-CoA epimerase: D7D52_28980.
24) 3-Oxohexanoyl-CoA <=> Butanoyl-CoA + Acetyl-CoA. Acetyl-CoA + Butanoyl-CoA <=> CoA + 3-Oxohexanoyl-CoA (R01177, EC 2.3.1.16, 2.3.1.9). Catalysed by acetyl-CoA C-acetyltransferase: D7D52_01925, D7D52_04605, D7D52_04680, D7D52_04695, D7D52_11265, D7D52_12725, D7D52_20020, D7D52_21470, D7D52_28975, D7D52_33380, D7D52_33390; acetyl-CoA acyltransferase: D7D52_04605, D7D52_04680, D7D52_00605, D7D52_12220, D7D52_15785, D7D52_21845, D7D52_24385.
25) Butanoyl-CoA <=> Crotonoyl-CoA. Butanoyl-CoA + FAD <=> FADH2 + Crotonoyl-CoA (R01175, EC 1.3.3.6, 1.3.8.7). Catalysed by acyl-CoA oxidase: D7D52_07775, D7D52_30390; acyl-CoA dehydrogenase: D7D52_04240, D7D52_07925, D7D52_08180, D7D52_14590, D7D52_17580, D7D52_26090, D7D52_29175, D7D52_29305, D7D52_30285, D7D52_31090, D7D52_32180.
26) Crotonoyl-CoA <=> (S)-3-Hydroxybutanoyl-CoA. (S)-3-Hydroxybutanoyl-CoA <=> Crotonoyl-CoA + H2O (R03026, EC 4.2.1.17). Catalysed by enoyl-CoA hydratase: D7D52_07085, D7D52_09075, D7D52_15130, D7D52_22990; 3-hydroxyacyl-CoA dehydrogenase / enoyl-CoA hydratase / 3-hydroxybutyryl-CoA epimerase: D7D52_28980.
27) (S)-3-Hydroxybutanoyl-CoA <=> Acetoacetyl-CoA. (S)-3-Hydroxybutanoyl-CoA + NAD+ <=> Acetoacetyl-CoA + NADH + H+ (R01975, EC 1.1.1.35). Catalysed by 3-hydroxyacyl-CoA dehydrogenase / enoyl-CoA hydratase / 3-hydroxybutyryl-CoA epimerase: D7D52_28980.
28) Acetoacetyl-CoA <=> Acetyl-CoA. 2 Acetyl-CoA <=> CoA + Acetoacetyl-CoA (R00238, EC 2.3.1.16, 2.3.1.9). Catalysed by acetyl-CoA C-acetyltransferase: D7D52_01925, D7D52_04605, D7D52_04680, D7D52_04695, D7D52_11265, D7D52_12725, D7D52_20020, D7D52_21470, D7D52_28975, D7D52_33380, D7D52_33390; acetyl-CoA acyltransferase: D7D52_04605, D7D52_04680, D7D52_00605, D7D52_12220, D7D52_15785, D7D52_21845, D7D52_24385.

[Reaction sequence 3]
1) Acetyl-CoA => Malonyl-CoA. ATP + Acetyl-CoA + HCO3- <=> ADP + Orthophosphate + Malonyl-CoA (R00742, EC 6.4.1.2). Catalysed by acetyl-CoA/propionyl-CoA/long-chain acyl-CoA carboxylase, biotin carboxylase, biotin carboxyl carrier protein: D7D52_15435; acetyl-CoA/propionyl-CoA carboxylase carboxyl transferase subunit: D7D52_35275.
2) Malonyl-CoA => Malonyl-[acyl-carrier protein]. Malonyl-CoA + Acyl-carrier protein <=> CoA + Malonyl-[acyl-carrier protein] (R01626, EC 2.3.1.39, 2.3.1.-). Catalysed by [acyl-carrier-protein] S-malonyltransferase: D7D52_35260; fatty acid synthase, bacteria type: D7D52_33285.
3) From the substrate of step 1: Acetyl-CoA => Acetyl-[acyl-carrier protein]. Acetyl-CoA + Acyl-carrier protein <=> CoA + Acetyl-[acyl-carrier protein] (R01624, EC 2.3.1.-). Catalysed by fatty acid synthase, bacteria type: D7D52_33285.
4) Acetyl-[acyl-carrier protein] + Malonyl-[acyl-carrier protein] => Acetoacetyl-[acp]. Reaction R04355 (D7D52_22345, D7D52_33285), as in step 1 of reaction sequence 1.
  Alternative to steps 3-4: Acetyl-CoA + Malonyl-[acyl-carrier protein] => Acetoacetyl-[acp]. Acetyl-CoA + Malonyl-[acyl-carrier protein] <=> Acetoacetyl-[acp] + CoA + CO2 (R10707, EC 2.3.1.180). Catalysed by 3-oxoacyl-[acyl-carrier-protein] synthase III: D7D52_02590, D7D52_06205, D7D52_06210, D7D52_10805, D7D52_11430, D7D52_11435, D7D52_21710.

[Further reactions]
  (6Z,9Z,12Z,15Z,18Z,21Z)-Tetracosahexaenoyl-CoA => (2E,6Z,9Z,12Z,15Z,18Z,21Z)-Tetracosaheptaenoyl-CoA. (6Z,9Z,12Z,15Z,18Z,21Z)-Tetracosahexaenoyl-CoA + Oxygen <=> (2E,6Z,9Z,12Z,15Z,18Z,21Z)-Tetracosaheptaenoyl-CoA + Hydrogen peroxide (R07934, EC 1.3.3.6). Catalysed by acyl-CoA oxidase: D7D52_07775, D7D52_30390.
  (6Z,9Z,12Z,15Z,18Z)-Tetracosapentaenoyl-CoA => (2E,6Z,9Z,12Z,15Z,18Z)-Tetracosahexaenoyl-CoA. (6Z,9Z,12Z,15Z,18Z)-Tetracosapentaenoyl-CoA + Oxygen <=> (2E,6Z,9Z,12Z,15Z,18Z)-Tetracosahexaenoyl-CoA + Hydrogen peroxide (R07950, EC 1.3.3.6). Catalysed by acyl-CoA oxidase: D7D52_07775, D7D52_30390.
  Hexadecanoic acid => Palmitoyl-CoA. ATP + Hexadecanoic acid + CoA <=> AMP + Palmitoyl-CoA + Diphosphate (R01280, EC 6.2.1.3). Catalysed by long-chain-fatty-acid---CoA ligase: D7D52_01025, D7D52_07855, D7D52_18260, D7D52_18725, D7D52_29920.
  Hexadecanoyl-[acp] => 3-Oxostearoyl-[acp]. Hexadecanoyl-[acp] + Malonyl-[acyl-carrier protein] <=> 3-Oxostearoyl-[acp] + Acyl-carrier protein + CO2 (R07762, EC 2.3.1.179, 2.3.1.-). Catalysed by 3-oxoacyl-[acyl-carrier-protein] synthase II: D7D52_22345; fatty acid synthase, bacteria type: D7D52_33285.
  3-Oxostearoyl-[acp] => (3R)-3-Hydroxyoctadecanoyl-[acyl-carrier protein]. 3-Oxostearoyl-[acp] + NADPH + H+ <=> (3R)-3-Hydroxyoctadecanoyl-[acyl-carrier protein] + NADP+ (R07763, EC 1.1.1.100, 2.3.1.-). Catalysed by 3-oxoacyl-[acyl-carrier protein] reductase: D7D52_18715, D7D52_21235, D7D52_21465, D7D52_30035; fatty acid synthase, bacteria type: D7D52_33285.
  (3R)-3-Hydroxyoctadecanoyl-[acyl-carrier protein] => (2E)-Octadecenoyl-[acp]. (3R)-3-Hydroxyoctadecanoyl-[acyl-carrier protein] <=> (2E)-Octadecenoyl-[acp] + H2O (R07764, EC 2.3.1.-). Catalysed by fatty acid synthase, bacteria type: D7D52_33285.
  (2E)-Octadecenoyl-[acp] => Octadecanoyl-[acyl-carrier protein]. (2E)-Octadecenoyl-[acp] + NADH + H+ <=> Octadecanoyl-[acyl-carrier protein] + NAD+ (R07765, EC 2.3.1.-). Catalysed by fatty acid synthase, bacteria type: D7D52_33285.
  Links Octadecanoyl-[acyl-carrier protein] and Oleoyl-[acyl-carrier protein]. Octadecanoyl-[acyl-carrier protein] + 2 Reduced ferredoxin + Oxygen + 2 H+ <=> Oleoyl-[acyl-carrier protein] + 2 Oxidized ferredoxin + 2 H2O (R03370, EC 1.14.19.2). Catalysed by acyl-[acyl-carrier protein] desaturase: D7D52_01635, D7D52_05165, D7D52_08020, D7D52_10025, D7D52_10915, D7D52_15410, D7D52_35545.
  Hexadecanoyl-[acp] => Palmitoyl-CoA. Hexadecanoyl-[acp] + CoA <=> Palmitoyl-CoA + Acyl-carrier protein (R10700, EC 2.3.1.-). Catalysed by fatty acid synthase, bacteria type: D7D52_33285.
  Links Stearoyl-CoA and Oleoyl-CoA. Stearoyl-CoA + NADPH + H+ + Oxygen <=> Oleoyl-CoA + NADP+ + 2 H2O (R12048, EC 1.14.19.-). Catalysed by NADPH-dependent stearoyl-CoA 9-desaturase: D7D52_00270, D7D52_00580, D7D52_00585, D7D52_20380, D7D52_30540; stearoyl-CoA 9-desaturase NADPH oxidoreductase: D7D52_00275, D7D52_00575, D7D52_30545.

This pathway is Fatty acid metabolism - Nocardia yunnanensis.
KEGG pathway nyu01212
Class: Pathway map

[Modules complete in this genome]
  beta-Oxidation, acyl-CoA synthesis (M00086)
  Fatty acid biosynthesis, initiation (M00082)
  Fatty acid biosynthesis, elongation (M00083)
  beta-Oxidation (M00087)
